Transport, Inner Membrane in Methylobacterium populi BJ001
Subsystem of EMBL GEMs Methylobacterium populi BJ001, a genome-scale metabolic model of Methylobacterium populi BJ001. It holds 149 reactions and 65 genes.
The model file names no subsystems; reactions are grouped by the subsystem or pathway that their identifiers have in BiGG, VMH, KEGG or MetaCyc, so a group may be only a fragment of its pathway.

1. 1,2 diacylglycerol transport via flipping (periplasm to cytoplasm, n-C12:0)
   1,2-Diacyl-sn-glycerol (didodecanoyl, n-C12:0) [periplasm] → 1,2-Diacyl-sn-glycerol (didodecanoyl, n-C12:0) [cytosol]

2. 1,2 diacylglycerol transport via flipping (periplasm to cytoplasm, n-C14:0)
   1,2-Diacyl-sn-glycerol (ditetradecanoyl, n-C14:0) [periplasm] → 1,2-Diacyl-sn-glycerol (ditetradecanoyl, n-C14:0) [cytosol]

3. 1,2 diacylglycerol transport via flipping (periplasm to cytoplasm, n-C14:1)
   1,2-Diacyl-sn-glycerol (ditetradec-7-enoyl, n-C14:1) [periplasm] → 1,2-Diacyl-sn-glycerol (ditetradec-7-enoyl, n-C14:1) [cytosol]

4. 1,2 diacylglycerol transport via flipping (periplasm to cytoplasm, n-C16:0)
   1,2-Diacyl-sn-glycerol (dihexadecanoyl, n-C16:0) [periplasm] → 1,2-Diacyl-sn-glycerol (dihexadecanoyl, n-C16:0) [cytosol]

5. 1,2 diacylglycerol transport via flipping (periplasm to cytoplasm, n-C16:1)
   1,2-Diacyl-sn-glycerol (dihexadec-9-enoyl, n-C16:1) [periplasm] → 1,2-Diacyl-sn-glycerol (dihexadec-9-enoyl, n-C16:1) [cytosol]

6. 1,2 diacylglycerol transport via flipping (periplasm to cytoplasm, n-C18:0)
   1,2-Diacyl-sn-glycerol (dioctadecanoyl, n-C18:0) [periplasm] → 1,2-Diacyl-sn-glycerol (dioctadecanoyl, n-C18:0) [cytosol]

7. 1,2 diacylglycerol transport via flipping (periplasm to cytoplasm, n-C18:1)
   1,2-Diacyl-sn-glycerol (dioctadec-11-enoyl, n-C18:1) [periplasm] → 1,2-Diacyl-sn-glycerol (dioctadec-11-enoyl, n-C18:1) [cytosol]

8. 2-Acyl-sn-glycero-3-phosphatidate (n-C14:1) transporter via facilitated diffusion (periplasm)
   2-tetradec-7-enoyl-sn-glycerol 3-phosphate [periplasm] → 2-tetradec-7-enoyl-sn-glycerol 3-phosphate [cytosol]

9. 2-Acyl-sn-glycero-3-phosphatidate (n-C16:1) transporter via facilitated diffusion (periplasm)
   2-hexadec-9-enoyl-sn-glycerol 3-phosphate [periplasm] → 2-hexadec-9-enoyl-sn-glycerol 3-phosphate [cytosol]

10. 2-Acyl-sn-glycero-3-phosphoethanolamine (n-C12:0) transporter via facilitated diffusion (periplasm)
   2-Acyl-sn-glycero-3-phosphoethanolamine (n-C12:0) [periplasm] → 2-Acyl-sn-glycero-3-phosphoethanolamine (n-C12:0) [cytosol]

11. 2-Acyl-sn-glycero-3-phosphoethanolamine (n-C14:0) transporter via facilitated diffusion (periplasm)
   2-Acyl-sn-glycero-3-phosphoethanolamine (n-C14:0) [periplasm] → 2-Acyl-sn-glycero-3-phosphoethanolamine (n-C14:0) [cytosol]

12. 2-Acyl-sn-glycero-3-phosphoethanolamine (n-C14:1) transporter via facilitated diffusion (periplasm)
   2-Acyl-sn-glycero-3-phosphoethanolamine (n-C14:1) [periplasm] → 2-Acyl-sn-glycero-3-phosphoethanolamine (n-C14:1) [cytosol]

13. 2-Acyl-sn-glycero-3-phosphoethanolamine (n-C16:0) transporter via facilitated diffusion (periplasm)
   2-Acyl-sn-glycero-3-phosphoethanolamine (n-C16:0) [periplasm] → 2-Acyl-sn-glycero-3-phosphoethanolamine (n-C16:0) [cytosol]

14. 2-Acyl-sn-glycero-3-phosphoethanolamine (n-C16:1) transporter via facilitated diffusion (periplasm)
   2-Acyl-sn-glycero-3-phosphoethanolamine (n-C16:1) [periplasm] → 2-Acyl-sn-glycero-3-phosphoethanolamine (n-C16:1) [cytosol]

15. 2-Acyl-sn-glycero-3-phosphoethanolamine (n-C18:0) transporter via facilitated diffusion (periplasm)
   2-Acyl-sn-glycero-3-phosphoethanolamine (n-C18:0) [periplasm] → 2-Acyl-sn-glycero-3-phosphoethanolamine (n-C18:0) [cytosol]

16. 2-Acyl-sn-glycero-3-phosphoethanolamine (n-C18:1) transporter via facilitated diffusion (periplasm)
   2-Acyl-sn-glycero-3-phosphoethanolamine (n-C18:1) [periplasm] → 2-Acyl-sn-glycero-3-phosphoethanolamine (n-C18:1) [cytosol]

17. 2-Acyl-sn-glycero-3-phosphoglycerol (n-C12:0) transporter via facilitated diffusion (periplasm)
   2-Acyl-sn-glycero-3-phosphoglycerol (n-C12:0) [periplasm] → 2-Acyl-sn-glycero-3-phosphoglycerol (n-C12:0) [cytosol]

18. 2-Acyl-sn-glycero-3-phosphoglycerol (n-C14:0) transporter via facilitated diffusion (periplasm)
   2-Acyl-sn-glycero-3-phosphoglycerol (n-C14:0) [periplasm] → 2-Acyl-sn-glycero-3-phosphoglycerol (n-C14:0) [cytosol]

19. 2-Acyl-sn-glycero-3-phosphoglycerol (n-C14:1) transporter via facilitated diffusion (periplasm)
   2-Acyl-sn-glycero-3-phosphoglycerol (n-C14:1) [periplasm] → 2-Acyl-sn-glycero-3-phosphoglycerol (n-C14:1) [cytosol]

20. 2-Acyl-sn-glycero-3-phosphoglycerol (n-C16:0) transporter via facilitated diffusion (periplasm)
   2-Acyl-sn-glycero-3-phosphoglycerol (n-C16:0) [periplasm] → 2-Acyl-sn-glycero-3-phosphoglycerol (n-C16:0) [cytosol]

21. 2-Acyl-sn-glycero-3-phosphoglycerol (n-C16:1) transporter via facilitated diffusion (periplasm)
   2-Acyl-sn-glycero-3-phosphoglycerol (n-C16:1) [periplasm] → 2-Acyl-sn-glycero-3-phosphoglycerol (n-C16:1) [cytosol]

22. 2-Acyl-sn-glycero-3-phosphoglycerol (n-C18:0) transporter via facilitated diffusion (periplasm)
   2-Acyl-sn-glycero-3-phosphoglycerol (n-C18:0) [periplasm] → 2-Acyl-sn-glycero-3-phosphoglycerol (n-C18:0) [cytosol]

23. 2-Acyl-sn-glycero-3-phosphoglycerol (n-C18:1) transporter via facilitated diffusion (periplasm)
   2-Acyl-sn-glycero-3-phosphoglycerol (n-C18:1) [periplasm] → 2-Acyl-sn-glycero-3-phosphoglycerol (n-C18:1) [cytosol]

24. 2DHGLCNkt tpp
   H+ [periplasm] + 2-Dehydro-D-gluconate [periplasm] → H+ [cytosol] + 2-Dehydro-D-gluconate [cytosol]

25. D Glycerate 2 phosphate phosphate antiporter periplasm
   Phosphate [cytosol] + D-Glycerate 2-phosphate [periplasm] → D-Glycerate 2-phosphate [cytosol] + Phosphate [periplasm]

26. 3OXOADPt LPAREN pp RPAREN
   H+ [periplasm] + 3-Oxoadipate [periplasm] ⇌ H+ [cytosol] + 3-Oxoadipate [cytosol]
   Genes: MPOP_RS25840 [WP_012456918_1]

27. 3 Phospho D glycerate phosphate antiporter periplasm
   Phosphate [cytosol] + 3-Phospho-D-glycerate [periplasm] → 3-Phospho-D-glycerate [cytosol] + Phosphate [periplasm]

28. 4 hydroxyphenylacetate transport in via proton symport periplasm
   H+ [periplasm] + 4-Hydroxyphenylacetate [periplasm] → H+ [cytosol] + 4-Hydroxyphenylacetate [cytosol]
   Genes: MPOP_RS22995 [WP_012456352_1]

29. 4-hydroxy-L-threonine transport
   H+ [periplasm] + 4-Hydroxy-L-threonine [periplasm] ⇌ 4-Hydroxy-L-threonine [cytosol] + H+ [cytosol]

30. Cisaconitate transport periplasm
   Cis-Aconitate [periplasm] → Cis-Aconitate [cytosol]

31. Acetate reversible transport via proton symport (periplasm)
   Acetate [periplasm] + H+ [periplasm] ⇌ Acetate [cytosol] + H+ [cytosol]
   Genes: MPOP_RS16200 [WP_012455126_1]

32. Na+/Acetate symport (periplasm)
   Acetate [periplasm] + Sodium [periplasm] ⇌ Acetate [cytosol] + Sodium [cytosol]
   Genes: MPOP_RS12455 [WP_012454387_1]

33. Adenine transport via proton symport (reversible) (periplasm)
   Adenine [periplasm] + H+ [periplasm] ⇌ Adenine [cytosol] + H+ [cytosol]
   Genes: MPOP_RS19615 [WP_012455786_1]

34. 2-oxoglutarate reversible transport via symport (periplasm)
   2-Oxoglutarate [periplasm] + H+ [periplasm] ⇌ 2-Oxoglutarate [cytosol] + H+ [cytosol]
   Genes: MPOP_RS25840 [WP_012456918_1]

35. D-alanyl-D-alanine (DalaDala) transport via ABC system (periplasm)
   ATP [cytosol] + H2O [cytosol] + D-Alanyl-D-alanine [periplasm] → ADP [cytosol] + D-Alanyl-D-alanine [cytosol] + H+ [cytosol] + Phosphate [cytosol]

36. L-arabinose transport via proton antiport (periplasm)
   L-Arabinose [cytosol] + H+ [periplasm] → H+ [cytosol] + L-Arabinose [periplasm]
   Genes: MPOP_RS17880 [WP_012455461_1]

37. Arsenite transporter via sodium antiport (periplasm)
   Arsenite [cytosol] + Sodium [periplasm] → Sodium [cytosol] + Arsenite [periplasm]
   Genes: arsB [WP_012455865_1]

38. Arsenite efflux via ATP hydrolysis (periplasm), EC 3.6.3.16
   Arsenite [cytosol] + ATP [cytosol] + H2O [cytosol] → ADP [cytosol] + H+ [cytosol] + Phosphate [cytosol] + Arsenite [periplasm]
   Genes: MPOP_RS03470 [WP_012452629_1]

39. L-aspartate transport via ABC system (periplasm), EC 3.6.3.21
   ATP [cytosol] + H2O [cytosol] + L-Aspartate [periplasm] → ADP [cytosol] + L-Aspartate [cytosol] + H+ [cytosol] + Phosphate [cytosol]
   Genes: MPOP_RS21925 [WP_012456143_1] and MPOP_RS21930 [WP_012456144_1] and MPOP_RS21935 [WP_012456145_1] and MPOP_RS21940 [WP_085985431_1]

40. Aspartate transport via proton symport (2 H) (periplasm)
   L-Aspartate [periplasm] + 2 H+ [periplasm] → L-Aspartate [cytosol] + 2 H+ [cytosol]
   Genes: MPOP_RS16200 [WP_012455126_1]

41. Butanesulfonate transport via ABC system (periplasm)
   ATP [cytosol] + H2O [cytosol] + Butanesulfonate [periplasm] → ADP [cytosol] + Butanesulfonate [cytosol] + H+ [cytosol] + Phosphate [cytosol]
   Genes: (MPOP_RS06050 [WP_012453131_1] and MPOP_RS06055 [WP_012453132_1] and MPOP_RS19180 [WP_012455700_1]) or (MPOP_RS06055 [WP_012453132_1] and MPOP_RS20715 [WP_012455907_1] and MPOP_RS20725 [WP_012455909_1]) or (MPOP_RS17895 [WP_012455464_1] and MPOP_RS17900 [WP_012455465_1] and MPOP_RS17915 [WP_012455468_1]) or (MPOP_RS17895 [WP_012455464_1] and MPOP_RS17900 [WP_012455465_1] and MPOP_RS24220 [WP_012456589_1])

42. Butyrate transport via proton symport, reversible (periplasm)
   Butyrate (n-C4:0) [periplasm] + H+ [periplasm] ⇌ Butyrate (n-C4:0) [cytosol] + H+ [cytosol]
   Genes: MPOP_RS11505 [WP_012454200_1]

43. Benzoate transport in via proton symport (periplasm)
   H+ [periplasm] + Benzoate [periplasm] → H+ [cytosol] + Benzoate [cytosol]
   Genes: MPOP_RS16200 [WP_012455126_1] or MPOP_RS23680 [WP_012456485_1]

44. L-Cysteinylglycine (Cys-Gly) transport via ABC system (periplasm)
   ATP [cytosol] + H2O [cytosol] + Cys-Gly [periplasm] → ADP [cytosol] + Cys-Gly [cytosol] + H+ [cytosol] + Phosphate [cytosol]

45. CITt kt
   Citrate [periplasm] + H+ [periplasm] → Citrate [cytosol] + H+ [cytosol]
   Genes: MPOP_RS11225 [WP_012454143_1]

46. CO2 transporter via diffusion (periplasm)
   CO2 [periplasm] ⇌ CO2 [cytosol]
   Genes: none (spontaneous)

47. L-carnitine transport via ABC system (periplasm)
   ATP [cytosol] + H2O [cytosol] + L-Carnitine [periplasm] → ADP [cytosol] + L-Carnitine [cytosol] + H+ [cytosol] + Phosphate [cytosol]

48. L-carnitine outward transport (H+ antiport)
   L-Carnitine [periplasm] + H+ [periplasm] ⇌ L-Carnitine [cytosol] + H+ [cytosol]
   Genes: MPOP_RS05250 [WP_012452969_1]

49. D-carnitine outward transport (H+ antiport)
   D-Carnitine [periplasm] + H+ [periplasm] ⇌ D-Carnitine [cytosol] + H+ [cytosol]
   Genes: MPOP_RS05250 [WP_012452969_1]

50. D-alanine transport in via proton symport (periplasm)
   D-Alanine [periplasm] + H+ [periplasm] → D-Alanine [cytosol] + H+ [cytosol]

51. D-arabinose transport via proton antiport (periplasm)
   H+ [periplasm] + D Arabinose [cytosol] → H+ [cytosol] + D Arabinose [periplasm]
   Genes: MPOP_RS17880 [WP_012455461_1]

52. D-lactate transport via proton symport (periplasm)
   H+ [periplasm] + D-Lactate [periplasm] ⇌ H+ [cytosol] + D-Lactate [cytosol]
   Genes: MPOP_RS23415 [WP_012456434_1]

53. Deoxy D ribose transport via proton symport periplasm
   H+ [periplasm] + Deoxyribose [periplasm] ⇌ H+ [cytosol] + Deoxyribose [cytosol]

54. Ethanesulfonate transport via ABC system (periplasm)
   ATP [cytosol] + H2O [cytosol] + Ethanesulfonate [periplasm] → ADP [cytosol] + Ethanesulfonate [cytosol] + H+ [cytosol] + Phosphate [cytosol]
   Genes: (MPOP_RS06050 [WP_012453131_1] and MPOP_RS06055 [WP_012453132_1] and MPOP_RS19180 [WP_012455700_1]) or (MPOP_RS06055 [WP_012453132_1] and MPOP_RS20715 [WP_012455907_1] and MPOP_RS20725 [WP_012455909_1]) or (MPOP_RS17895 [WP_012455464_1] and MPOP_RS17900 [WP_012455465_1] and MPOP_RS17910 [WP_012455467_1]) or (MPOP_RS17895 [WP_012455464_1] and MPOP_RS17900 [WP_012455465_1] and MPOP_RS17915 [WP_012455468_1]) or (MPOP_RS17895 [WP_012455464_1] and MPOP_RS17900 [WP_012455465_1] and MPOP_RS24220 [WP_012456589_1])

55. Ethanol reversible transport via diffusion (periplasm)
   Ethanol [periplasm] ⇌ Ethanol [cytosol]
   Genes: none (spontaneous)

56. Fatty-acid--CoA ligase (isobutanoate transport via vectoral Co-A coupling)
   ATP [cytosol] + CoA [cytosol] + H+ [periplasm] + Isobutyrate [periplasm] → AMP [cytosol] + H+ [cytosol] + Diphosphate [cytosol] + Isobutyryl-CoA [cytosol]
   Genes: MPOP_RS18005 [WP_012455486_1]

57. Fatty-acid--CoA ligase (butanoate transport via vectoral Co-A coupling)
   ATP [cytosol] + CoA [cytosol] + Butyrate (n-C4:0) [periplasm] + H+ [periplasm] → AMP [cytosol] + Butanoyl-CoA [cytosol] + H+ [cytosol] + Diphosphate [cytosol]
   Genes: MPOP_RS18005 [WP_012455486_1]

58. Fatty-acid--CoA ligase (isovalerate transport via vectoral Co-A coupling)
   ATP [cytosol] + CoA [cytosol] + H+ [periplasm] + 3-Methylbutanoic acid [periplasm] → AMP [cytosol] + H+ [cytosol] + Diphosphate [cytosol] + Isovaleryl-CoA [cytosol]
   Genes: MPOP_RS18005 [WP_012455486_1]

59. Iron (II) transport via ABC system (GTP) (periplasm)
   GTP [cytosol] + H2O [cytosol] + Fe2+ [periplasm] → Fe2+ [cytosol] + GDP [cytosol] + H+ [cytosol] + Phosphate [cytosol]
   Genes: hflX [WP_012454817_1]

60. Iron (III) transport via ABC system (GTP) (periplasm)
   GTP [cytosol] + H2O [cytosol] + Fe3+ [periplasm] → Fe3+ [cytosol] + GDP [cytosol] + H+ [cytosol] + Phosphate [cytosol]
   Genes: hflX [WP_012454817_1]

61. Enterochelin transport2 via ABC system periplasm
   ATP [cytosol] + Enterochelin [cytosol] + H2O [cytosol] → ADP [cytosol] + H+ [cytosol] + Phosphate [cytosol] + Enterochelin [periplasm]
   Genes: MPOP_RS12675 [WP_012454425_1]

62. Formamide transport
   Formamide [cytosol] ⇌ Formamide [periplasm]

63. Fructose transport via PEP:Pyr PTS (f6p generating) (periplasm)
   Phosphoenolpyruvate [cytosol] + D-Fructose [periplasm] → D-Fructose 6-phosphate [cytosol] + Pyruvate [cytosol]

64. Fumarate transport via proton symport (2 H) (periplasm)
   Fumarate [periplasm] + 2 H+ [periplasm] → Fumarate [cytosol] + 2 H+ [cytosol]
   Genes: MPOP_RS16200 [WP_012455126_1]

65. D-galacturonate transport via proton symport, reversible (periplasm)
   D-Galacturonate [periplasm] + H+ [periplasm] ⇌ D-Galacturonate [cytosol] + H+ [cytosol]
   Genes: MPOP_RS02920 [WP_012452519_1]

66. D-glucuronate transport via proton symport, reversible (periplasm)
   D-Glucuronate [periplasm] + H+ [periplasm] ⇌ D-Glucuronate [cytosol] + H+ [cytosol]
   Genes: MPOP_RS02920 [WP_012452519_1]

67. L-glutamate transport via ABC system (periplasm), EC 3.6.3.21
   ATP [cytosol] + H2O [cytosol] + L-Glutamate [periplasm] → ADP [cytosol] + L-Glutamate [cytosol] + H+ [cytosol] + Phosphate [cytosol]
   Genes: MPOP_RS21925 [WP_012456143_1] and MPOP_RS21930 [WP_012456144_1] and MPOP_RS21935 [WP_012456145_1] and MPOP_RS21940 [WP_085985431_1]

68. Glycolate transport via proton symport, reversible (periplasm)
   Glycolate [periplasm] + H+ [periplasm] ⇌ Glycolate [cytosol] + H+ [cytosol]
   Genes: MPOP_RS23415 [WP_012456434_1]

69. Glycolate transport via sodium symport (periplasm)
   Glycolate [periplasm] + Sodium [periplasm] → Glycolate [cytosol] + Sodium [cytosol]
   Genes: MPOP_RS12455 [WP_012454387_1]

70. Glycerol transport via channel (periplasm)
   Glycerol [cytosol] ⇌ Glycerol [periplasm]
   Genes: none (spontaneous)

71. Glutathione export via ABC system (cytoplasm to periplasm)
   ATP [cytosol] + Reduced glutathione [cytosol] + H2O [cytosol] → ADP [cytosol] + H+ [cytosol] + Phosphate [cytosol] + Reduced glutathione [periplasm]
   Genes: MPOP_RS06520 [WP_012453224_1] and MPOP_RS16480 [WP_012455181_1]

72. H2O transport via diffusion (periplasm)
   H2O [periplasm] ⇌ H2O [cytosol]
   Genes: aqpZ [WP_012452337_1] (can also be spontaneous)

73. Hexanoate transport via proton symport, reversible (periplasm)
   H+ [periplasm] + Hexanoate (n-C6:0) [periplasm] ⇌ H+ [cytosol] + Hexanoate (n-C6:0) [cytosol]
   Genes: MPOP_RS11505 [WP_012454200_1]

74. L-homoserineserine efflux via proton symport
   L-Homoserine [cytosol] + H+ [periplasm] → H+ [cytosol] + L-Homoserine [periplasm]
   Genes: MPOP_RS03120 [WP_012452559_1]

75. ICITt kt
   H+ [periplasm] + Isocitrate [periplasm] ⇌ H+ [cytosol] + Isocitrate [cytosol]
   Genes: MPOP_RS11225 [WP_012454143_1]

76. L-isoleucine transport via ABC system (periplasm)
   ATP [cytosol] + H2O [cytosol] + L-Isoleucine [periplasm] → ADP [cytosol] + H+ [cytosol] + L-Isoleucine [cytosol] + Phosphate [cytosol]
   Genes: MPOP_RS09820 [WP_012453873_1] and MPOP_RS17680 [WP_012455421_1] and MPOP_RS18715 [WP_012455614_1] and MPOP_RS18720 [WP_012455615_1] and MPOP_RS19220 [WP_012455708_1]

77. Isethionate transport via ABC system (periplasm)
   ATP [cytosol] + H2O [cytosol] + Isethionic acid [periplasm] → ADP [cytosol] + H+ [cytosol] + Isethionic acid [cytosol] + Phosphate [cytosol]
   Genes: (MPOP_RS06050 [WP_012453131_1] and MPOP_RS06055 [WP_012453132_1] and MPOP_RS19180 [WP_012455700_1]) or (MPOP_RS06055 [WP_012453132_1] and MPOP_RS20715 [WP_012455907_1] and MPOP_RS20725 [WP_012455909_1]) or (MPOP_RS17895 [WP_012455464_1] and MPOP_RS17900 [WP_012455465_1] and MPOP_RS17910 [WP_012455467_1]) or (MPOP_RS17895 [WP_012455464_1] and MPOP_RS17900 [WP_012455465_1] and MPOP_RS17915 [WP_012455468_1]) or (MPOP_RS17895 [WP_012455464_1] and MPOP_RS17900 [WP_012455465_1] and MPOP_RS24220 [WP_012456589_1])

78. KDO(2)-lipid IV A transport via ABC system (periplasm)
   ATP [cytosol] + H2O [cytosol] + KDO(2)-lipid IV(A) [cytosol] → ADP [cytosol] + H+ [cytosol] + Phosphate [cytosol] + KDO(2)-lipid IV(A) [periplasm]
   Genes: MPOP_RS11550 [WP_012454208_1] or MPOP_RS14925 [WP_012454870_1]

79. Lactose transport via proton aniport (periplasm)
   Lactose [cytosol] + H+ [periplasm] → H+ [cytosol] + Lactose [periplasm]
   Genes: MPOP_RS17880 [WP_012455461_1]

80. L-leucine transport via ABC system (periplasm)
   ATP [cytosol] + H2O [cytosol] + L-Leucine [periplasm] → ADP [cytosol] + H+ [cytosol] + L-Leucine [cytosol] + Phosphate [cytosol]
   Genes: MPOP_RS09820 [WP_012453873_1] and MPOP_RS17680 [WP_012455421_1] and MPOP_RS18715 [WP_012455614_1] and MPOP_RS18720 [WP_012455615_1] and MPOP_RS19220 [WP_012455708_1]

81. L-lactate reversible transport via proton symport (periplasm)
   H+ [periplasm] + L-Lactate [periplasm] ⇌ H+ [cytosol] + L-Lactate [cytosol]
   Genes: MPOP_RS23415 [WP_012456434_1]

82. L-lysine transport out via proton antiport (cytoplasm to periplasm)
   L-Lysine [cytosol] + H+ [periplasm] → H+ [cytosol] + L-Lysine [periplasm]
   Genes: MPOP_RS02045 [WP_012452349_1]

83. D-Malate transport via proton symport (2 H) (periplasm)
   2 H+ [periplasm] + D-Malate [periplasm] → 2 H+ [cytosol] + D-Malate [cytosol]
   Genes: MPOP_RS16200 [WP_012455126_1]

84. Malate transport via proton symport (2 H) (periplasm)
   2 H+ [periplasm] + L-Malate [periplasm] → 2 H+ [cytosol] + L-Malate [cytosol]
   Genes: MPOP_RS16200 [WP_012455126_1]

85. Methanol reversible transport via diffusion (periplasm)
   Methanol [periplasm] ⇌ Methanol [cytosol]
   Genes: none (spontaneous)

86. Methanesulfonate transport via ABC system (periplasm)
   ATP [cytosol] + H2O [cytosol] + Methanesulfonate [periplasm] → ADP [cytosol] + H+ [cytosol] + Methanesulfonate [cytosol] + Phosphate [cytosol]
   Genes: (MPOP_RS06050 [WP_012453131_1] and MPOP_RS06055 [WP_012453132_1] and MPOP_RS19180 [WP_012455700_1]) or (MPOP_RS06055 [WP_012453132_1] and MPOP_RS20715 [WP_012455907_1] and MPOP_RS20725 [WP_012455909_1]) or (MPOP_RS17895 [WP_012455464_1] and MPOP_RS17900 [WP_012455465_1] and MPOP_RS17910 [WP_012455467_1]) or (MPOP_RS17895 [WP_012455464_1] and MPOP_RS17900 [WP_012455465_1] and MPOP_RS17915 [WP_012455468_1]) or (MPOP_RS17895 [WP_012455464_1] and MPOP_RS17900 [WP_012455465_1] and MPOP_RS24220 [WP_012456589_1])

87. Nitrate transport via ABC system (periplasm), EC 3.6.3.26
   ATP [cytosol] + H2O [cytosol] + Nitrate [periplasm] → ADP [cytosol] + H+ [cytosol] + Nitrate [cytosol] + Phosphate [cytosol]
   Genes: MPOP_RS24785 [WP_012456704_1] and MPOP_RS24795 [WP_012456706_1]

88. Oxaloacetate transport via proton symport 2 H  periplasm
   2 H+ [periplasm] + Oxaloacetate [periplasm] → 2 H+ [cytosol] + Oxaloacetate [cytosol]
   Genes: MPOP_RS03120 [WP_012452559_1] or MPOP_RS16200 [WP_012455126_1]

89. Orotate transport via proton symport (2 H) (periplasm)
   2 H+ [periplasm] + Orotate [periplasm] → 2 H+ [cytosol] + Orotate [cytosol]
   Genes: MPOP_RS16200 [WP_012455126_1]

90. Phosphatidate transport via ABC system (n-C12:0, periplasm)
   ATP [cytosol] + H2O [cytosol] + 1,2-didodecanoyl-sn-glycerol 3-phosphate [cytosol] → ADP [cytosol] + H+ [cytosol] + Phosphate [cytosol] + 1,2-didodecanoyl-sn-glycerol 3-phosphate [periplasm]
   Genes: MPOP_RS11550 [WP_012454208_1] or MPOP_RS14925 [WP_012454870_1]

91. Phosphatidate transport via ABC system (n-C14:0, periplasm)
   ATP [cytosol] + H2O [cytosol] + 1,2-ditetradecanoyl-sn-glycerol 3-phosphate [cytosol] → ADP [cytosol] + H+ [cytosol] + Phosphate [cytosol] + 1,2-ditetradecanoyl-sn-glycerol 3-phosphate [periplasm]
   Genes: MPOP_RS11550 [WP_012454208_1] or MPOP_RS14925 [WP_012454870_1]

92. Phosphatidate transport via ABC system (n-C14:1, periplasm)
   ATP [cytosol] + H2O [cytosol] + 1,2-ditetradec-7-enoyl-sn-glycerol 3-phosphate [cytosol] → ADP [cytosol] + H+ [cytosol] + Phosphate [cytosol] + 1,2-ditetradec-7-enoyl-sn-glycerol 3-phosphate [periplasm]
   Genes: MPOP_RS11550 [WP_012454208_1] or MPOP_RS14925 [WP_012454870_1]

93. Phosphatidate transport via ABC system (n-C16:0, periplasm)
   ATP [cytosol] + H2O [cytosol] + 1,2-dihexadecanoyl-sn-glycerol 3-phosphate [cytosol] → ADP [cytosol] + H+ [cytosol] + Phosphate [cytosol] + 1,2-dihexadecanoyl-sn-glycerol 3-phosphate [periplasm]
   Genes: MPOP_RS11550 [WP_012454208_1] or MPOP_RS14925 [WP_012454870_1]

94. Phosphatidate transport via ABC system (n-C16:1, periplasm)
   ATP [cytosol] + H2O [cytosol] + 1,2-dihexadec-9-enoyl-sn-glycerol 3-phosphate [cytosol] → ADP [cytosol] + H+ [cytosol] + Phosphate [cytosol] + 1,2-dihexadec-9-enoyl-sn-glycerol 3-phosphate [periplasm]
   Genes: MPOP_RS11550 [WP_012454208_1] or MPOP_RS14925 [WP_012454870_1]

95. Phosphatidate transport via ABC system (n-C18:0, periplasm)
   ATP [cytosol] + H2O [cytosol] + 1,2-dioctadecanoyl-sn-glycerol 3-phosphate [cytosol] → ADP [cytosol] + H+ [cytosol] + Phosphate [cytosol] + 1,2-dioctadecanoyl-sn-glycerol 3-phosphate [periplasm]
   Genes: MPOP_RS11550 [WP_012454208_1] or MPOP_RS14925 [WP_012454870_1]

96. Phosphatidate transport via ABC system (n-C18:1, periplasm)
   ATP [cytosol] + H2O [cytosol] + 1,2-dioctadec-11-enoyl-sn-glycerol 3-phosphate [cytosol] → ADP [cytosol] + H+ [cytosol] + Phosphate [cytosol] + 1,2-dioctadec-11-enoyl-sn-glycerol 3-phosphate [periplasm]
   Genes: MPOP_RS11550 [WP_012454208_1] or MPOP_RS14925 [WP_012454870_1]

97. Phenylacetic acid transport via sodium symport MSF
   Sodium [periplasm] + Phenylacetic acid [periplasm] ⇌ Sodium [cytosol] + Phenylacetic acid [cytosol]
   Genes: MPOP_RS12455 [WP_012454387_1]

98. Phosphatidylethanolamine transport via ABC system (n-C12:0, periplasm)
   ATP [cytosol] + H2O [cytosol] + Phosphatidylethanolamine (didodecanoyl, n-C12:0) [cytosol] → ADP [cytosol] + H+ [cytosol] + Phosphate [cytosol] + Phosphatidylethanolamine (didodecanoyl, n-C12:0) [periplasm]
   Genes: MPOP_RS11550 [WP_012454208_1] or MPOP_RS14925 [WP_012454870_1] or MPOP_RS09760 [WP_041371254_1]

99. Phosphatidylethanolamine transport via ABC system (n-C14:0, periplasm)
   ATP [cytosol] + H2O [cytosol] + Phosphatidylethanolamine (ditetradecanoyl, n-C14:0) [cytosol] → ADP [cytosol] + H+ [cytosol] + Phosphate [cytosol] + Phosphatidylethanolamine (ditetradecanoyl, n-C14:0) [periplasm]
   Genes: MPOP_RS11550 [WP_012454208_1] or MPOP_RS14925 [WP_012454870_1]

100. Phosphatidylethanolamine transport via ABC system (n-C14:1, periplasm)
   ATP [cytosol] + H2O [cytosol] + Phosphatidylethanolamine (ditetradec-7-enoyl, n-C14:1) [cytosol] → ADP [cytosol] + H+ [cytosol] + Phosphate [cytosol] + Phosphatidylethanolamine (ditetradec-7-enoyl, n-C14:1) [periplasm]
   Genes: MPOP_RS11550 [WP_012454208_1] or MPOP_RS14925 [WP_012454870_1]

101. Phosphatidylethanolamine transport via ABC system (n-C16:0, periplasm)
   ATP [cytosol] + H2O [cytosol] + Phosphatidylethanolamine (dihexadecanoyl, n-C16:0) [cytosol] → ADP [cytosol] + H+ [cytosol] + Phosphate [cytosol] + Phosphatidylethanolamine (dihexadecanoyl, n-C16:0) [periplasm]
   Genes: MPOP_RS11550 [WP_012454208_1] or MPOP_RS14925 [WP_012454870_1] or MPOP_RS09760 [WP_041371254_1]

102. Phosphatidylethanolamine transport via ABC system (n-C16:1, periplasm)
   ATP [cytosol] + H2O [cytosol] + Phosphatidylethanolamine (dihexadec-9enoyl, n-C16:1) [cytosol] → ADP [cytosol] + H+ [cytosol] + Phosphate [cytosol] + Phosphatidylethanolamine (dihexadec-9enoyl, n-C16:1) [periplasm]
   Genes: MPOP_RS11550 [WP_012454208_1] or MPOP_RS14925 [WP_012454870_1] or MPOP_RS09760 [WP_041371254_1]

103. Phosphatidylethanolamine transport via ABC system (n-C18:0, periplasm)
   ATP [cytosol] + H2O [cytosol] + Phosphatidylethanolamine (dioctadecanoyl, n-C18:0) [cytosol] → ADP [cytosol] + H+ [cytosol] + Phosphate [cytosol] + Phosphatidylethanolamine (dioctadecanoyl, n-C18:0) [periplasm]
   Genes: MPOP_RS11550 [WP_012454208_1] or MPOP_RS14925 [WP_012454870_1] or MPOP_RS09760 [WP_041371254_1]

104. Phosphatidylethanolamine transport via ABC system (n-C18:1, periplasm)
   ATP [cytosol] + H2O [cytosol] + Phosphatidylethanolamine (dioctadec-11-enoyl, n-C18:1) [cytosol] → ADP [cytosol] + H+ [cytosol] + Phosphate [cytosol] + Phosphatidylethanolamine (dioctadec-11-enoyl, n-C18:1) [periplasm]
   Genes: MPOP_RS11550 [WP_012454208_1] or MPOP_RS14925 [WP_012454870_1] or MPOP_RS09760 [WP_041371254_1]

105. Phosphatidylglycerol transport via ABC system (n-C12:0, periplasm)
   ATP [cytosol] + H2O [cytosol] + Phosphatidylglycerol (didodecanoyl, n-C12:0) [cytosol] → ADP [cytosol] + H+ [cytosol] + Phosphate [cytosol] + Phosphatidylglycerol (didodecanoyl, n-C12:0) [periplasm]
   Genes: MPOP_RS11550 [WP_012454208_1] or MPOP_RS14925 [WP_012454870_1]

106. Phosphatidylglycerol transport via ABC system (n-C14:0, periplasm)
   ATP [cytosol] + H2O [cytosol] + Phosphatidylglycerol (ditetradecanoyl, n-C14:0) [cytosol] → ADP [cytosol] + H+ [cytosol] + Phosphate [cytosol] + Phosphatidylglycerol (ditetradecanoyl, n-C14:0) [periplasm]
   Genes: MPOP_RS11550 [WP_012454208_1] or MPOP_RS14925 [WP_012454870_1]

107. Phosphatidylglycerol transport via ABC system (n-C14:1, periplasm)
   ATP [cytosol] + H2O [cytosol] + Phosphatidylglycerol (ditetradec-7-enoyl, n-C14:1) [cytosol] → ADP [cytosol] + H+ [cytosol] + Phosphate [cytosol] + Phosphatidylglycerol (ditetradec-7-enoyl, n-C14:1) [periplasm]
   Genes: MPOP_RS11550 [WP_012454208_1] or MPOP_RS14925 [WP_012454870_1]

108. Phosphatidylglycerol transport via ABC system (n-C16:0, periplasm)
   ATP [cytosol] + H2O [cytosol] + Phosphatidylglycerol (dihexadecanoyl, n-C16:0) [cytosol] → ADP [cytosol] + H+ [cytosol] + Phosphate [cytosol] + Phosphatidylglycerol (dihexadecanoyl, n-C16:0) [periplasm]
   Genes: MPOP_RS11550 [WP_012454208_1] or MPOP_RS14925 [WP_012454870_1]

109. Phosphatidylglycerol transport via ABC system (n-C16:1, periplasm)
   ATP [cytosol] + H2O [cytosol] + Phosphatidylglycerol (dihexadec-9-enoyl, n-C16:1) [cytosol] → ADP [cytosol] + H+ [cytosol] + Phosphate [cytosol] + Phosphatidylglycerol (dihexadec-9-enoyl, n-C16:1) [periplasm]
   Genes: MPOP_RS11550 [WP_012454208_1] or MPOP_RS14925 [WP_012454870_1]

110. Phosphatidylglycerol transport via ABC system (n-C18:0, periplasm)
   ATP [cytosol] + H2O [cytosol] + Phosphatidylglycerol (dioctadecanoyl, n-C18:0) [cytosol] → ADP [cytosol] + H+ [cytosol] + Phosphate [cytosol] + Phosphatidylglycerol (dioctadecanoyl, n-C18:0) [periplasm]
   Genes: MPOP_RS11550 [WP_012454208_1] or MPOP_RS14925 [WP_012454870_1]

111. Phosphatidylglycerol transport via ABC system (n-C18:1, periplasm)
   ATP [cytosol] + H2O [cytosol] + Phosphatidylglycerol (dioctadec-11-enoyl, n-C18:1) [cytosol] → ADP [cytosol] + H+ [cytosol] + Phosphate [cytosol] + Phosphatidylglycerol (dioctadec-11-enoyl, n-C18:1) [periplasm]
   Genes: MPOP_RS11550 [WP_012454208_1] or MPOP_RS14925 [WP_012454870_1]

112. Phosphatidylglycerophosphate transport via ABC system (n-C12:0, periplasm)
   ATP [cytosol] + H2O [cytosol] + Phosphatidylglycerophosphate (didodecanoyl, n-C12:0) [cytosol] → ADP [cytosol] + H+ [cytosol] + Phosphate [cytosol] + Phosphatidylglycerophosphate (didodecanoyl, n-C12:0) [periplasm]
   Genes: MPOP_RS11550 [WP_012454208_1] or MPOP_RS14925 [WP_012454870_1] or MPOP_RS09760 [WP_041371254_1]

113. Phosphatidylglycerophosphate transport via ABC system (n-C14:0, periplasm)
   ATP [cytosol] + H2O [cytosol] + Phosphatidylglycerophosphate (ditetradecanoyl, n-C14:0) [cytosol] → ADP [cytosol] + H+ [cytosol] + Phosphate [cytosol] + Phosphatidylglycerophosphate (ditetradecanoyl, n-C14:0) [periplasm]
   Genes: MPOP_RS11550 [WP_012454208_1] or MPOP_RS14925 [WP_012454870_1]

114. Phosphatidylglycerophosphate transport via ABC system (n-C14:1, periplasm)
   ATP [cytosol] + H2O [cytosol] + Phosphatidylglycerophosphate (ditetradec-7-enoyl, n-C14:1) [cytosol] → ADP [cytosol] + H+ [cytosol] + Phosphate [cytosol] + Phosphatidylglycerophosphate (ditetradec-7-enoyl, n-C14:1) [periplasm]
   Genes: MPOP_RS11550 [WP_012454208_1] or MPOP_RS14925 [WP_012454870_1]

115. Phosphatidylglycerophosphate transport via ABC system (n-C16:0, periplasm)
   ATP [cytosol] + H2O [cytosol] + Phosphatidylglycerophosphate (dihexadecanoyl, n-C16:0) [cytosol] → ADP [cytosol] + H+ [cytosol] + Phosphate [cytosol] + Phosphatidylglycerophosphate (dihexadecanoyl, n-C16:0) [periplasm]
   Genes: MPOP_RS11550 [WP_012454208_1] or MPOP_RS14925 [WP_012454870_1] or MPOP_RS09760 [WP_041371254_1]

116. Phosphatidylglycerophosphate transport via ABC system (n-C16:1, periplasm)
   ATP [cytosol] + H2O [cytosol] + Phosphatidylglycerophosphate (dihexadec-9-enoyl, n-C16:1) [cytosol] → ADP [cytosol] + H+ [cytosol] + Phosphate [cytosol] + Phosphatidylglycerophosphate (dihexadec-9-enoyl, n-C16:1) [periplasm]
   Genes: MPOP_RS11550 [WP_012454208_1] or MPOP_RS14925 [WP_012454870_1] or MPOP_RS09760 [WP_041371254_1]

117. Phosphatidylglycerophosphate transport via ABC system (n-C18:0, periplasm)
   ATP [cytosol] + H2O [cytosol] + Phosphatidylglycerophosphate (dioctadecanoyl, n-C18:0) [cytosol] → ADP [cytosol] + H+ [cytosol] + Phosphate [cytosol] + Phosphatidylglycerophosphate (dioctadecanoyl, n-C18:0) [periplasm]
   Genes: MPOP_RS11550 [WP_012454208_1] or MPOP_RS14925 [WP_012454870_1] or MPOP_RS09760 [WP_041371254_1]

118. Phosphatidylglycerophosphate transport via ABC system (n-C18:1, periplasm)
   ATP [cytosol] + H2O [cytosol] + Phosphatidylglycerophosphate (dioctadec-11-enoyl, n-C18:1) [cytosol] → ADP [cytosol] + H+ [cytosol] + Phosphate [cytosol] + Phosphatidylglycerophosphate (dioctadec-11-enoyl, n-C18:1) [periplasm]
   Genes: MPOP_RS11550 [WP_012454208_1] or MPOP_RS14925 [WP_012454870_1] or MPOP_RS09760 [WP_041371254_1]

119. Inorganic diphosphatase (one proton translocation) (periplasm), EC 3.6.1.1
   H2O [cytosol] + Diphosphate [cytosol] → 2 Phosphate [cytosol] + H+ [periplasm]
   Genes: MPOP_RS16325 [WP_012455149_1]

120. Na+/Propionate symporter (periplasm)
   Sodium [periplasm] + Propionate (n-C3:0) [periplasm] → Sodium [cytosol] + Propionate (n-C3:0) [cytosol]

121. 3-phenylpropionate transport via proton symport, reversible (periplasm)
   H+ [periplasm] + Phenylpropanoate [periplasm] ⇌ H+ [cytosol] + Phenylpropanoate [cytosol]
   Genes: MPOP_RS06630 [WP_012453240_1]

122. L-Prolinylglycine (Pro-Gly) transport via ABC system (periplasm)
   ATP [cytosol] + H2O [cytosol] + L-Prolinylglycine [periplasm] → ADP [cytosol] + H+ [cytosol] + Phosphate [cytosol] + L-Prolinylglycine [cytosol]

123. L-proline reversible transport via proton symport (periplasm)
   H+ [periplasm] + L-Proline [periplasm] ⇌ H+ [cytosol] + L-Proline [cytosol]
   Genes: MPOP_RS05250 [WP_012452969_1]

124. Putrescine transport via ABC system (periplasm), EC 3.6.3.31
   ATP [cytosol] + H2O [cytosol] + Putrescine [periplasm] → ADP [cytosol] + H+ [cytosol] + Phosphate [cytosol] + Putrescine [cytosol]
   Genes: (MPOP_RS15100 [WP_012454905_1] and MPOP_RS23250 [WP_012456402_1] and MPOP_RS23255 [WP_012456403_1] and MPOP_RS23260 [WP_012456404_1]) or (WP_012456204.1 and MPOP_RS23250 [WP_012456402_1] and MPOP_RS23255 [WP_012456403_1] and MPOP_RS23260 [WP_012456404_1])

125. Pyridoxamine import
   Pyridoxamine [periplasm] → Pyridoxamine [cytosol]

126. Salmochelin S4 transport via ABC system periplasm
   ATP [cytosol] + H2O [cytosol] + Salmochelin-S4 [cytosol] → ADP [cytosol] + H+ [cytosol] + Phosphate [cytosol] + Salmochelin-S4 [periplasm]
   Genes: MPOP_RS12675 [WP_012454425_1]

127. Shikimate transport in via proton symport (periplasm)
   H+ [periplasm] + Shikimate [periplasm] → H+ [cytosol] + Shikimate [cytosol]
   Genes: MPOP_RS05250 [WP_012452969_1] or MPOP_RS12050 [WP_012454308_1]

128. Sulfite transport via ABC system (periplasm)
   ATP [cytosol] + H2O [cytosol] + Sulfite [periplasm] → ADP [cytosol] + H+ [cytosol] + Phosphate [cytosol] + Sulfite [cytosol]
   Genes: cysT [WP_012452491_1] and cysW [WP_012452492_1] and WP_041371846.1 and MPOP_RS02760 [WP_041371847_1]

129. Sulfoacetate transport via ABC system (periplasm)
   ATP [cytosol] + H2O [cytosol] + Sulfoacetate [periplasm] → ADP [cytosol] + H+ [cytosol] + Phosphate [cytosol] + Sulfoacetate [cytosol]
   Genes: (MPOP_RS06050 [WP_012453131_1] and MPOP_RS06055 [WP_012453132_1] and MPOP_RS19180 [WP_012455700_1]) or (MPOP_RS17895 [WP_012455464_1] and MPOP_RS17900 [WP_012455465_1] and MPOP_RS17915 [WP_012455468_1]) or (MPOP_RS17895 [WP_012455464_1] and MPOP_RS17900 [WP_012455465_1] and MPOP_RS24220 [WP_012456589_1])

130. D Tartrate facilitated transport periplasm
   D-tartrate [periplasm] ⇌ D-tartrate [cytosol]

131. Taurine transport via ABC system (periplasm), EC 3.6.3.36
   ATP [cytosol] + H2O [cytosol] + Taurine [periplasm] → ADP [cytosol] + H+ [cytosol] + Phosphate [cytosol] + Taurine [cytosol]
   Genes: (MPOP_RS06050 [WP_012453131_1] and MPOP_RS06055 [WP_012453132_1] and MPOP_RS19180 [WP_012455700_1]) or (MPOP_RS06055 [WP_012453132_1] and MPOP_RS20715 [WP_012455907_1] and MPOP_RS20725 [WP_012455909_1]) or (MPOP_RS17895 [WP_012455464_1] and MPOP_RS17900 [WP_012455465_1] and MPOP_RS17910 [WP_012455467_1])

132. Toluene transport in via proton symport
   H+ [periplasm] + Toluene [periplasm] → H+ [cytosol] + Toluene [cytosol]

133. UHBZ1t LPAREN pp RPAREN
   H+ [periplasm] + 4-Hydroxybenzoate [periplasm] ⇌ 4-Hydroxybenzoate [cytosol] + H+ [cytosol]
   Genes: MPOP_RS23680 [WP_012456485_1]

134. Urea transport via facilitate diffusion (periplasm)
   Urea [periplasm] ⇌ Urea [cytosol]
   Genes: yut [WP_012456813_1]

135. L-valine transport via ABC system (periplasm)
   ATP [cytosol] + H2O [cytosol] + L-Valine [periplasm] → ADP [cytosol] + H+ [cytosol] + Phosphate [cytosol] + L-Valine [cytosol]
   Genes: MPOP_RS09820 [WP_012453873_1] and MPOP_RS17680 [WP_012455421_1] and MPOP_RS18715 [WP_012455614_1] and MPOP_RS18720 [WP_012455615_1] and MPOP_RS19220 [WP_012455708_1]

136. Vanillateproton symport transport
   H+ [periplasm] + Vanillate [periplasm] ⇌ H+ [cytosol] + Vanillate [cytosol]
   Genes: WP_012453174.1

137. Vanillinproton symport transport
   H+ [periplasm] + Vanillin [periplasm] ⇌ H+ [cytosol] + Vanillin [cytosol]
   Genes: WP_012453174.1

138. Arsenate reversible transport via symport (periplasm)
   H+ [periplasm] + Arsenate [periplasm] ⇌ Arsenate [cytosol] + H+ [cytosol]

139. Arsenate transporter via sodium antiport (periplasm)
   Arsenate [cytosol] + Sodium [periplasm] → Sodium [cytosol] + Arsenate [periplasm]
   Genes: arsB [WP_012455865_1]

140. Chromate transport via ABC system (periplasm)
   ATP [cytosol] + H2O [cytosol] + Chromate [periplasm] → ADP [cytosol] + H+ [cytosol] + Phosphate [cytosol] + Chromate [cytosol]
   Genes: cysT [WP_012452491_1] and cysW [WP_012452492_1] and WP_041371846.1 and MPOP_RS02760 [WP_041371847_1]

141. Chromate transport out via proton antiport (cytoplasm to periplasm)
   H+ [periplasm] + Chromate [cytosol] → H+ [cytosol] + Chromate [periplasm]
   Genes: chrA [WP_012453800_1]

142. Indole transport via proton symport, irreversible (periplasm)
   H+ [cytosol] + Indole [cytosol] → H+ [periplasm] + Indole [periplasm]
   Genes: MPOP_RS18320 [WP_012455547_1] or (MPOP_RS17530 [WP_012455392_1] and MPOP_RS17535 [WP_012455393_1]) or (MPOP_RS17530 [WP_012455392_1] and MPOP_RS17535 [WP_012455393_1] and WP_081435439.1)

143. Indole transport via proton symport, reversible (periplasm)
   H+ [periplasm] + Indole [periplasm] ⇌ H+ [cytosol] + Indole [cytosol]

144. Melibiose transport in via symport (periplasm)
   H+ [periplasm] + Melibiose [periplasm] → H+ [cytosol] + Melibiose [cytosol]

145. Melibiose transport in via antiport (periplasm)
   Melibiose [cytosol] + H+ [periplasm] → H+ [cytosol] + Melibiose [periplasm]
   Genes: MPOP_RS17880 [WP_012455461_1]

146. Succinate transport via proton symport (2 H) (periplasm)
   2 H+ [periplasm] + Succinate [periplasm] → 2 H+ [cytosol] + Succinate [cytosol]
   Genes: MPOP_RS16200 [WP_012455126_1]

147. Succinate transport out via proton antiport (periplasm)
   Succinate [cytosol] + H+ [periplasm] → H+ [cytosol] + Succinate [periplasm]

148. L-threonine efflux transport via proton antiport (periplasm)
   L-Threonine [cytosol] + H+ [periplasm] → H+ [cytosol] + L-Threonine [periplasm]
   Genes: MPOP_RS03120 [WP_012452559_1]

149. L-threonine  via sodium symport (periplasm)
   Sodium [periplasm] + L-Threonine [periplasm] → Sodium [cytosol] + L-Threonine [cytosol]

Genes: MPOP_RS25840, MPOP_RS22995, MPOP_RS16200, MPOP_RS12455, MPOP_RS19615, MPOP_RS17880, arsB, MPOP_RS03470, MPOP_RS21925, MPOP_RS21930, MPOP_RS21935, MPOP_RS21940, MPOP_RS06050, MPOP_RS06055, MPOP_RS19180, MPOP_RS20715, MPOP_RS20725, MPOP_RS17895, MPOP_RS17900, MPOP_RS17915, MPOP_RS24220, MPOP_RS11505, MPOP_RS23680, MPOP_RS11225, MPOP_RS05250, cysT, cysW, WP_041371846.1, MPOP_RS02760, chrA, MPOP_RS23415, MPOP_RS17910, MPOP_RS18005, hflX, MPOP_RS12675, MPOP_RS02920, MPOP_RS06520, MPOP_RS16480, aqpZ, MPOP_RS03120, MPOP_RS09820, MPOP_RS17680, MPOP_RS18715, MPOP_RS18720, MPOP_RS19220, MPOP_RS18320, MPOP_RS17530, MPOP_RS17535, WP_081435439.1, MPOP_RS11550, MPOP_RS14925, MPOP_RS02045, MPOP_RS24785, MPOP_RS24795, MPOP_RS09760, MPOP_RS16325, MPOP_RS06630, MPOP_RS15100, MPOP_RS23250, MPOP_RS23255, MPOP_RS23260, WP_012456204.1, MPOP_RS12050, yut, WP_012453174.1